One subsystem of AGORA 1.03 Enterobacter cloacae EcWSU1, a genome-scale metabolic model of Enterobacter cloacae EcWSU1: 9 reactions and 22 genes.

- Formate + NAD+ => CO2 + NADH in the cytosol. Formate Dehydrogenase (EC 1.2.1.2), encoded by g.23417.CDS.2458 or (g.23417.CDS.2608 or g.23417.CDS.2767 or g.23417.CDS.2470) or g.23417.CDS.2296 or g.23417.CDS.2043 or (g.23417.CDS.4052 or g.23417.CDS.4347 or g.23417.CDS.4337) or g.23417.CDS.4416 or g.23417.CDS.4128 or g.23417.CDS.4445.
- CO2 + glycolaldehyde => H+ + 3-hydroxypyruvate in the cytosol. Glycoaldehyde:CO2 ligase, encoded by g.23417.CDS.769 or g.23417.CDS.2830.
- CoA + H+ + (S)-malate(2-) <=> Acetyl-CoA + glyoxylate + H2O in the cytosol. Glyoxylate synthase, reversible, encoded by g.23417.CDS.174.
- glyoxylate + H2O + NAD+ => 2 H+ + NADH + oxalate(2-) in the cytosol. Glyoxylate Oxidase, encoded by g.23417.CDS.62 or g.23417.CDS.3956.
- H+ + (S)-lactaldehyde + NADH <=> (S)-propane-1,2-diol + NAD+ in the cytosol. lacaldehyde reductase (S-propane-1,2-diol forming) (EC 1.1.1.77), encoded by g.23417.CDS.2251 or g.23417.CDS.2251.
- 2-phosphonatoglycolate(3-) + H2O => glycolate + phosphate in the cytosol. Phosphoglycolate Phosphatase (EC 3.1.3.18), encoded by g.23417.CDS.4140.
- 2-Hydroxy-3-oxopropanoate + H+ + NADH <=> D-glycerate + NAD+ in the cytosol. tartronate semialdehyde reductase (EC 1.1.1, 1.1.1.60), encoded by g.23417.CDS.3925 or g.23417.CDS.3925.
- ATP + D-glycerate => D-Glycerate 2-phosphate + ADP + H+ in the cytosol. Glycerate Kinase (EC 2.7.1.165, 2.7.1.31), encoded by g.23417.CDS.1412 or g.23417.CDS.3808.
- 2-Hydroxy-3-oxopropanoate + H+ + NADPH => D-glycerate + NADP+ in the cytosol. tartronate semialdehyde reductase, NADP, encoded by g.23417.CDS.3925 or g.23417.CDS.3925.

Subsystem: Glyoxylate and dicarboxylate metabolism